One subsystem of Eubacterium_SEED_model (itsamit/BovineGut), a genome-scale metabolic model of an organism or community that the file does not name: 16 reactions and 23 genes.
The model file names no subsystems; reactions are grouped by the subsystem or pathway that their identifiers have in BiGG, VMH, KEGG or MetaCyc, so a group may be only a fragment of its pathway.

1. N-Acetyl-L-aspartate amidohydrolase, EC 3.5.1.15
   H2O + N-Acetyl-L-aspartate <-> Acetate + L-Aspartate  (cytosol_0)
   Genes: fig|6666666.1032887.peg.434

2. L-Aspartic acid:oxygen oxidoreductase (deaminating), EC 1.4.3.16, 1.4.3.2
   H2O + O2 + L-Aspartate -> NH3 + H2O2 + Oxaloacetate  (cytosol_0)
   Genes: fig|6666666.1032887.peg.3538

3. L-Aspartate:2-oxoglutarate aminotransferase, EC 2.6.1.1
   2-Oxoglutarate + L-Aspartate <-> L-Glutamate + Oxaloacetate  (cytosol_0)
   Genes: fig|6666666.1032887.peg.4031 or fig|6666666.1032887.peg.812

4. L-Glutamate:ammonia ligase (ADP-forming), EC 6.3.1.2
   ATP + NH3 + L-Glutamate -> ADP + Phosphate + L-Glutamine + H+  (cytosol_0)
   Genes: fig|6666666.1032887.peg.3919 or fig|6666666.1032887.peg.4129 or fig|6666666.1032887.peg.3149

5. L-aspartate:L-glutamine amido-ligase (AMP-forming), EC 6.3.5.4
   H2O + ATP + L-Aspartate + L-Glutamine -> PPi + AMP + L-Glutamate + 2 H+ + L-Asparagine  (cytosol_0)
   Genes: fig|6666666.1032887.peg.1358 or fig|6666666.1032887.peg.3916 or fig|6666666.1032887.peg.1357 or fig|6666666.1032887.peg.1625

6. L-Glutamate:NADP+ oxidoreductase (deaminating), EC 1.4.1.3, 1.4.1.4
   H2O + NADP + L-Glutamate <-> NADPH + NH3 + 2-Oxoglutarate + H+  (cytosol_0)
   Genes: fig|6666666.1032887.peg.618

7. L-Glutamate:NADP+ oxidoreductase (transaminating), EC 1.4.1.13
   NADP + 2 L-Glutamate <-> NADPH + 2-Oxoglutarate + L-Glutamine + H+  (cytosol_0)
   Genes: (fig|6666666.1032887.peg.3917) and (fig|6666666.1032887.peg.801 or fig|6666666.1032887.peg.3918)

8. L-Alanine:2-oxoglutarate aminotransferase, EC 2.6.1.2
   2-Oxoglutarate + L-Alanine <-> Pyruvate + L-Glutamate  (cytosol_0)

9. L glutamate 1 carboxy lyase 4 aminobutanoate forming, EC 4.1.1.15
   L-Glutamate + H+ -> CO2 + GABA  (cytosol_0)
   Genes: fig|6666666.1032887.peg.772 or fig|6666666.1032887.peg.2964

10. L-glutamine:D-fructose-6-phosphate isomerase (deaminating), EC 2.6.1.16
   L-Glutamine + D-fructose-6-phosphate <-> L-Glutamate + D-Glucosamine phosphate  (cytosol_0)

11. L-Glutamine amidohydrolase, EC 3.5.1.2, 3.5.1.38, 6.3.5.4
   H2O + L-Glutamine -> NH3 + L-Glutamate  (cytosol_0)
   Genes: fig|6666666.1032887.peg.792

12. L-Aspartate:ammonia ligase (AMP-forming), EC 6.3.1.1, 6.3.5.4
   ATP + NH3 + L-Aspartate -> PPi + AMP + 2 H+ + L-Asparagine  (cytosol_0)
   Genes: fig|6666666.1032887.peg.2715

13. L-Citrulline:L-aspartate ligase (AMP-forming), EC 6.3.4.5
   ATP + L-Aspartate + Citrulline <-> PPi + AMP + 2 H+ + L-Argininosuccinate  (cytosol_0)
   Genes: fig|6666666.1032887.peg.2480

14. 2 Nomega L argininosuccinate arginine lyase fumarate forming, EC 4.3.2.1
   L-Argininosuccinate <-> L-Arginine + Fumarate  (cytosol_0)
   Genes: fig|6666666.1032887.peg.19

15. L-Aspartate ammonia-lyase, EC 3.5.1.38, 4.3.1.1
   L-Aspartate <-> NH3 + Fumarate  (cytosol_0)
   Genes: fig|6666666.1032887.peg.2763

16. Carbon dioxide ammonia ligase ADP forming carbamate phosphorylating, EC 6.3.4.16, 6.3.4.16-
   H2O + 2 ATP + CO2 + NH3 -> 2 ADP + Phosphate + 3 H+ + Carbamoylphosphate  (cytosol_0)
   Genes: fig|6666666.1032887.peg.1678 Closed in the default model.

Genes: fig|6666666.1032887.peg.3538, fig|6666666.1032887.peg.1358, fig|6666666.1032887.peg.3916, fig|6666666.1032887.peg.1357, fig|6666666.1032887.peg.1625, fig|6666666.1032887.peg.19, fig|6666666.1032887.peg.434, fig|6666666.1032887.peg.2715, fig|6666666.1032887.peg.3919, fig|6666666.1032887.peg.4129, fig|6666666.1032887.peg.3149, fig|6666666.1032887.peg.1678, fig|6666666.1032887.peg.792, fig|6666666.1032887.peg.618, fig|6666666.1032887.peg.4031, fig|6666666.1032887.peg.812, fig|6666666.1032887.peg.772, fig|6666666.1032887.peg.2964, fig|6666666.1032887.peg.2480, fig|6666666.1032887.peg.3917, fig|6666666.1032887.peg.801, fig|6666666.1032887.peg.3918, fig|6666666.1032887.peg.2763

Subsystem: Alanine, aspartate and glutamate metabolism